acetylene degradation in an organism or community that the file does not name
Subsystem of C_scindens_ATCC35704 (cumbof/muODE), a genome-scale metabolic model of an organism or community that the file does not name. It holds 24 reactions and 4 genes.

1. ATP:acetate phosphotransferase, EC 2.7.2.1
   ATP + Acetate <=> ADP + Acetylphosphate  (cytosol)
   Genes: CP036170_1_2850

2. acetyl-CoA:phosphate acetyltransferase, EC 2.3.1.8
   Phosphate + Acetyl-CoA <=> CoA + Acetylphosphate  (cytosol)
   Genes: CP036170_1_2849

3. Ethanol:NAD+ oxidoreductase, EC 1.1.1.1
   NAD + Ethanol <=> H+ + NADH + Acetaldehyde  (cytosol)
   Genes: CP036170_1_482

4. acetaldehyde:NAD+ oxidoreductase (CoA-acetylating), EC 1.2.1.10
   NAD + CoA + Acetaldehyde <=> H+ + NADH + Acetyl-CoA  (cytosol)
   Genes: CP036170_1_482

5. Glycerol:NAD+ oxidoreductase, EC 1.1.1.1
   NAD + Glycerol <=> H+ + NADH + D-Glyceraldehyde  (cytosol)
   Genes: CP036170_1_482

6. butanal:NAD+ oxidoreductase (CoA-acylating), EC 1.2.1.57
   NAD + CoA + Butanal <=> H+ + NADH + Butyryl-CoA  (cytosol)
   Genes: CP036170_1_482

7. ATP:propanoate phosphotransferase, EC 2.7.2.15, 2.7.2.1
   ATP + Propionate <=> ADP + Propionyl phosphate  (cytosol)
   Genes: CP036170_1_2850

8. Retinol:NAD+ oxidoreductase, EC 1.1.1.1
   NAD + Retinol <=> H+ + NADH + Retinal  (cytosol)
   Genes: CP036170_1_482

9. (R)-Mevalonate:NAD+ oxidoreductase, EC 1.1.1.1
   NADH + Mevaldate => NAD + Mevalonic acid  (cytosol)
   Genes: CP036170_1_482

10. Propane-1,3-diol:NAD+ 1-oxidoreductase, EC 1.1.1.1
   H+ + NADH + Propanal <=> NAD + Optal  (cytosol)
   Genes: CP036170_1_482

11. Phenylethylalcohol:NAD+ oxidoreductase, EC 1.1.1.1
   NAD + 2-phenylethanol <=> H+ + NADH + alpha-Tolualdehyde  (cytosol)
   Genes: CP036170_1_482

12. 4-Hydroxyphenylethanol:NAD+ oxidoreductase, EC 1.1.1.1
   NAD + Tyrosol <=> H+ + NADH + 4-Hydroxyphenylacetaldehyde  (cytosol)
   Genes: CP036170_1_482

13. rxn03282, EC 1.1.1.1
   NAD + 5beta-Cholestane-3alpha,7alpha,26-triol <=> H+ + NADH + 3alpha,7alpha-Dihydroxy-5beta-cholestan-26-al  (cytosol)
   Genes: CP036170_1_482

14. 3,4-Dihydroxyphenylethyleneglycol:NAD+ oxidoreductase, EC 1.1.1.1
   NAD + 3,4-Dihydroxyphenylethyleneglycol <=> H+ + NADH + 3,4-Dihydroxymandelaldehyde  (cytosol)
   Genes: CP036170_1_482

15. acetaldehyde hydro-lyase, EC 4.2.1.112
   H2O + Ethyne => Acetaldehyde  (cytosol)
   Genes: CP036170_1_2682

16. 3-Methylbutanol:NAD(P) oxidoreductase, EC 1.1.1.1
   NAD + Isoamyl alcohol <=> H+ + NADH + 3-Methylbutanal  (cytosol)
   Genes: CP036170_1_482

17. 1-hydroxymethylnaphthalene:NAD+ oxidoreductase, EC 1.1.1.1
   NAD + 1-Naphthalenemethanol <=> H+ + NADH + 1-Naphthaldehyde  (cytosol)
   Genes: CP036170_1_482

18. (2-naphthyl)methanol:NAD+ oxidoreductase, EC 1.1.1.1
   NAD + (2-Naphthyl)methanol <=> H+ + NADH + 2-Naphthaldehyde  (cytosol)
   Genes: CP036170_1_482

19. Trichloroethanol:NAD+ oxidoreductase, EC 1.1.1.1
   H+ + NADH + Chloral hydrate => H2O + NAD + Trichloroethanol  (cytosol)
   Genes: CP036170_1_482

20. alcophosphamide:NAD+ oxidoreductase, EC 1.1.1.1
   H+ + NADH + Aldophosphamide <=> NAD + Alcophosphamide  (cytosol)
   Genes: CP036170_1_482

21. 2-phenyl-1,3-propanediol monocarbamate:NAD+ oxidoreductase, EC 1.1.1.1
   NAD + 2-Phenyl-1,3-propanediol monocarbamate <=> H+ + NADH + 3-Carbamoyl-2-phenylpropionaldehyde  (cytosol)
   Genes: CP036170_1_482

22. 4-hydroxy-5-phenyltetrahydro-1,3-oxazin-2-one:NAD+ oxidoreductase, EC 1.1.1.1
   NAD + 4-Hydroxy-5-phenyltetrahydro-1,3-oxazin-2-one <=> H+ + NADH + 5-Phenyl-1,3-oxazinane-2,4-dione  (cytosol)
   Genes: CP036170_1_482

23. trans-3-Chloro-2-propene-1-ol:NAD+ oxidoreductase, EC 1.1.1.1
   NAD + trans-3-Chloro-2-propene-1-ol <=> H+ + NADH + 3-Chloroallyl aldehyde  (cytosol)
   Genes: CP036170_1_482

24. cis-3-Chloro-2-propene-1-ol:NAD+ oxidoreductase, EC 1.1.1.1
   NAD + cis-3-Chloro-2-propene-1-ol <=> H+ + NADH + cis-3-Chloroallyl aldehyde  (cytosol)
   Genes: CP036170_1_482